A KEGG organism pathway
Organism: Priestia megaterium DSM 319 (Prokaryotes > Bacteria > Bacilli > Priestia) (part 3 of 3)
Projected from a reference pathway through KEGG orthologs, so not all of it need apply to this organism.

Further reactions:
Phosphatidyl-N-dimethylethanolamine <=> Phosphatidylcholine. S-Adenosyl-L-methionine + Phosphatidyl-N-dimethylethanolamine <=> S-Adenosyl-L-homocysteine + Phosphatidylcholine (R01320, EC 2.1.1.71). Catalysed by phosphatidylethanolamine/phosphatidyl-N-methylethanolamine N-methyltransferase: BMD_3165.
ADP <=> ATP. ATP + NDP <=> ADP + Nucleoside triphosphate (R00331, EC 2.7.4.6). Catalysed by nucleoside-diphosphate kinase: ndk (BMD_4314).
L-Ornithine <=> L-Glutamate 5-semialdehyde. L-Ornithine + 2-Oxoglutarate <=> L-Glutamate 5-semialdehyde + L-Glutamate (R00667, EC 2.6.1.13). Catalysed by ornithine--oxo-acid transaminase: rocD (BMD_0663).
L-Glutamate 5-semialdehyde <=> L-Glutamyl 5-phosphate. L-Glutamate 5-semialdehyde + Orthophosphate + NADP+ <=> L-Glutamyl 5-phosphate + NADPH + H+ (R03313, EC 1.2.1.41). Catalysed by glutamate-5-semialdehyde dehydrogenase: proA (BMD_2245), proA (BMD_5223).
N-Acetyl-L-glutamate 5-semialdehyde <=> N-Acetyl-L-glutamate 5-phosphate. N-Acetyl-L-glutamate 5-semialdehyde + Orthophosphate + NADP+ <=> N-Acetyl-L-glutamate 5-phosphate + NADPH + H+ (R03443, EC 1.2.1.38). Catalysed by N-acetyl-gamma-glutamyl-phosphate reductase: argC (BMD_0678).
S-Adenosylmethioninamine + Putrescine <=> Spermidine. S-Adenosylmethioninamine + Putrescine <=> 5'-Methylthioadenosine + Spermidine (R01920, EC 2.5.1.16). Catalysed by spermidine synthase: speE (BMD_0781), spe (BMD_2914), speE (BMD_5178).
sn-Glycerol 3-phosphate <=> Glycerone phosphate. sn-Glycerol 3-phosphate + NAD+ <=> Glycerone phosphate + NADH + H+ (R00842, EC 1.1.1.94). Catalysed by glycerol-3-phosphate dehydrogenase (NAD(P)+): gpsA (BMD_4324).
sn-Glycerol 3-phosphate <=> Glycerone phosphate. sn-Glycerol 3-phosphate + NADP+ <=> Glycerone phosphate + NADPH + H+ (R00844, EC 1.1.1.94). Catalysed by glycerol-3-phosphate dehydrogenase (NAD(P)+): gpsA.
sn-Glycerol 3-phosphate <=> Glycerone phosphate. sn-Glycerol 3-phosphate + FAD <=> Glycerone phosphate + FADH2 (R00848, EC 1.1.5.3). Catalysed by glycerol-3-phosphate dehydrogenase: glpD (BMD_0535).
sn-Glycerol 3-phosphate <=> 1-Acyl-sn-glycerol 3-phosphate. Acyl phosphate + sn-Glycerol 3-phosphate <=> 1-Acyl-sn-glycerol 3-phosphate + Orthophosphate (R12241, EC 2.3.1.275). Catalysed by acyl phosphate:glycerol-3-phosphate acyltransferase: plsY (BMD_2536), BMD_2823.
D-Ribulose 5-phosphate <=> D-Xylulose 5-phosphate (R01529, EC 5.1.3.1). Catalysed by ribulose-phosphate 3-epimerase: rpe (BMD_4220).
2-Polyprenyl-6-methoxy-1,4-benzoquinone <=> 2-Polyprenyl-3-methyl-6-methoxy-1,4-benzoquinone. 2-Polyprenyl-6-methoxy-1,4-benzoquinone + S-Adenosyl-L-methionine <=> 2-Polyprenyl-3-methyl-6-methoxy-1,4-benzoquinone + S-Adenosyl-L-homocysteine (R08774). Catalysed by demethylmenaquinone methyltransferase / 2-methoxy-6-polyprenyl-1,4-benzoquinol methylase: menH.
D-Fructose 6-phosphate <=> D-Fructose 1,6-bisphosphate. ATP + D-Fructose 6-phosphate <=> ADP + D-Fructose 1,6-bisphosphate (R00756, EC 2.7.1.11). Catalysed by 6-phosphofructokinase 1: pfkA (BMD_3977).
D-Fructose 1,6-bisphosphate <=> Glycerone phosphate + D-Glyceraldehyde 3-phosphate (R01068, EC 4.1.2.13). Catalysed by fructose-bisphosphate aldolase, class II: fba (BMD_5161).
D-Glyceraldehyde 3-phosphate <=> Glycerone phosphate (R01015, EC 5.3.1.1). Catalysed by triosephosphate isomerase (TIM): tpiA (BMD_5036).
D-Glyceraldehyde 3-phosphate <=> 3-Phospho-D-glyceroyl phosphate. D-Glyceraldehyde 3-phosphate + Orthophosphate + NAD+ <=> 3-Phospho-D-glyceroyl phosphate + NADH + H+ (R01061, EC 1.2.1.12, 1.2.1.59). Catalysed by glyceraldehyde 3-phosphate dehydrogenase (phosphorylating): gap (BMD_5038); glyceraldehyde-3-phosphate dehydrogenase (NAD(P)+) (phosphorylating): gap (BMD_4746).
D-Glyceraldehyde 3-phosphate <=> 3-Phospho-D-glyceroyl phosphate. D-Glyceraldehyde 3-phosphate + Orthophosphate + NADP+ <=> 3-Phospho-D-glyceroyl phosphate + NADPH + H+ (R01063, EC 1.2.1.59). Catalysed by glyceraldehyde-3-phosphate dehydrogenase (NAD(P)+) (phosphorylating): gap.
D-Glyceraldehyde 3-phosphate + D-Fructose 6-phosphate <=> D-Erythrose 4-phosphate + D-Xylulose 5-phosphate. D-Fructose 6-phosphate + D-Glyceraldehyde 3-phosphate <=> D-Erythrose 4-phosphate + D-Xylulose 5-phosphate (R01067, EC 2.2.1.1). Catalysed by transketolase: tkt (BMD_3267), tkt (BMD_4073).
D-Glyceraldehyde 3-phosphate + Sedoheptulose 7-phosphate <=> D-Xylulose 5-phosphate + D-Ribose 5-phosphate. Sedoheptulose 7-phosphate + D-Glyceraldehyde 3-phosphate <=> D-Ribose 5-phosphate + D-Xylulose 5-phosphate (R01641, EC 2.2.1.1). Catalysed by transketolase: tkt.
D-Ribose 5-phosphate <=> 5-Phospho-alpha-D-ribose 1-diphosphate. ATP + D-Ribose 5-phosphate <=> AMP + 5-Phospho-alpha-D-ribose 1-diphosphate (R01049, EC 2.7.6.1). Catalysed by ribose-phosphate pyrophosphokinase: prs (BMD_0068).
D-Ribose 5-phosphate <=> D-Ribulose 5-phosphate (R01056, EC 5.3.1.6). Catalysed by ribose 5-phosphate isomerase A: rpiA (BMD_1032); ribose 5-phosphate isomerase B: rpiB (BMD_5148).
D-Glyceraldehyde 3-phosphate + Sedoheptulose 7-phosphate <=> D-Erythrose 4-phosphate + D-Fructose 6-phosphate. Sedoheptulose 7-phosphate + D-Glyceraldehyde 3-phosphate <=> D-Erythrose 4-phosphate + D-Fructose 6-phosphate (R08575, EC 2.2.1.2). Catalysed by transaldolase: tal (BMD_1847), talC (BMD_2287), tal (BMD_3265), tal (BMD_5160).
D-Fructose 6-phosphate <=> D-Fructose 1,6-bisphosphate. D-Fructose 1,6-bisphosphate + H2O <=> D-Fructose 6-phosphate + Orthophosphate (R00762, EC 3.1.3.11). Catalysed by fructose-1,6-bisphosphatase III: fbp (BMD_3400).
L-2-Aminoadipate <=> 2-Oxoadipate. L-2-Aminoadipate + 2-Oxoglutarate <=> 2-Oxoadipate + L-Glutamate (R01939, EC 2.6.1.39). Catalysed by 2-aminoadipate transaminase: BMD_3340.
2-Oxoadipate <=> Glutaryl-CoA. 2-Oxoadipate + CoA + NAD+ <=> Glutaryl-CoA + CO2 + NADH + H+ (R01933, EC 1.2.1.-). Catalysed by dihydrolipoyl dehydrogenase: pdhD, acoL, lpdV; 2-oxoglutarate dehydrogenase E2 component (dihydrolipoamide succinyltransferase): odhB.
Indole <=> L-Tryptophan. L-Serine + Indole <=> L-Tryptophan + H2O (R00674, EC 4.2.1.20). Catalysed by tryptophan synthase alpha chain: trpA; tryptophan synthase beta chain: trpB.
S-Adenosyl-L-methionine <=> S-Adenosylmethioninamine. S-Adenosyl-L-methionine + H+ <=> S-Adenosylmethioninamine + CO2 (R00178, EC 4.1.1.50). Catalysed by S-adenosylmethionine decarboxylase: speH (BMD_4745).
2,3,4,5-Tetrahydrodipicolinate <=> N-Acetyl-L-2-amino-6-oxopimelate. 2,3,4,5-Tetrahydrodipicolinate + Acetyl-CoA + H2O <=> N-Acetyl-L-2-amino-6-oxopimelate + CoA (R04364, EC 2.3.1.89). Catalysed by tetrahydrodipicolinate N-acetyltransferase: dapH (BMD_1310).
L-Arginine <=> Urea + L-Ornithine. L-Arginine + H2O <=> L-Ornithine + Urea (R00551, EC 3.5.3.1). Catalysed by arginase: argI (BMD_0185), argI (BMD_3891).
Urea <=> Urea-1-carboxylate. ATP + Urea + HCO3- <=> ADP + Orthophosphate + Urea-1-carboxylate (R00774, EC 6.3.4.6). Catalysed by urea/guanidine carboxylase: uca (BMD_0982).
Urea-1-carboxylate <=> CO2. Urea-1-carboxylate + H2O <=> 2 CO2 + 2 Ammonia (R00005, EC 3.5.1.54). Catalysed by allophanate hydrolase: atzF (BMD_0981).
L-Arginine <=> Agmatine. L-Arginine <=> Agmatine + CO2 (R00566, EC 4.1.1.19). Catalysed by arginine decarboxylase: BMD_0045, speA (BMD_1333).
Agmatine <=> Putrescine. Agmatine + H2O <=> Putrescine + Urea (R01157, EC 3.5.3.11). Catalysed by agmatinase: speB (BMD_2214), speB (BMD_5177).
Propanoyl-CoA <=> (S)-Methylmalonyl-CoA. ATP + Propanoyl-CoA + HCO3- <=> ADP + Orthophosphate + (S)-Methylmalonyl-CoA (R01859, EC 6.4.1.3). Catalysed by propionyl-CoA carboxylase beta subunit: BMD_4412.
Prephenate <=> 3-(4-Hydroxyphenyl)pyruvate. Prephenate + NAD+ <=> 3-(4-Hydroxyphenyl)pyruvate + CO2 + NADH + H+ (R01728, EC 1.3.1.12). Catalysed by prephenate dehydrogenase: tyrA (BMD_3028), tyrA (BMD_4303).
Isocitrate <=> Oxalosuccinate. Isocitrate + NADP+ <=> Oxalosuccinate + NADPH + H+ (R01899, EC 1.1.1.42). Catalysed by isocitrate dehydrogenase: icd (BMD_4755).
Oxalosuccinate <=> 2-Oxoglutarate. Oxalosuccinate <=> 2-Oxoglutarate + CO2 (R00268, EC 1.1.1.42). Catalysed by isocitrate dehydrogenase: icd.
(S)-Malate <=> Oxaloacetate. (S)-Malate + Quinone <=> Oxaloacetate + Hydroquinone (R00361, EC 1.1.5.4). Catalysed by malate dehydrogenase (quinone): mqo (BMD_2731), mqo (BMD_2876).
(S)-Malate <=> Fumarate. (S)-Malate <=> Fumarate + H2O (R01082, EC 4.2.1.2). Catalysed by fumarate hydratase, class I: BMD_0387; fumarate hydratase, class II: fumC (BMD_2279).
D-Glucose 1-phosphate <=> alpha-D-Glucose 6-phosphate (R00959, EC 5.4.2.2). Catalysed by phosphoglucomutase: pgcA (BMD_0536), BMD_1106.
alpha-D-Glucose 6-phosphate <=> beta-D-Glucose 6-phosphate (R02739, EC 5.3.1.9). Catalysed by glucose-6-phosphate isomerase: pgi (BMD_4923).
beta-D-Glucose 6-phosphate <=> D-Glucono-1,5-lactone 6-phosphate. beta-D-Glucose 6-phosphate + NADP+ <=> D-Glucono-1,5-lactone 6-phosphate + NADPH + H+ (R02736, EC 1.1.1.363, 1.1.1.49). Catalysed by glucose-6-phosphate 1-dehydrogenase: zwf (BMD_1517), zwf (BMD_1913), zwf (BMD_3268), zwf (BMD_5196).
D-Glucono-1,5-lactone 6-phosphate <=> 6-Phospho-D-gluconate. D-Glucono-1,5-lactone 6-phosphate + H2O <=> 6-Phospho-D-gluconate (R02035, EC 3.1.1.31). Catalysed by 6-phosphogluconolactonase: BMD_0305.
6-Phospho-D-gluconate <=> D-Ribulose 5-phosphate. 6-Phospho-D-gluconate + NADP+ <=> D-Ribulose 5-phosphate + CO2 + NADPH + H+ (R01528, EC 1.1.1.44). Catalysed by 6-phosphogluconate dehydrogenase: gnd (BMD_0753), gnd (BMD_1316), gnd (BMD_3266), gnd (BMD_5197).
6-Phospho-D-gluconate <=> D-Ribulose 5-phosphate. 6-Phospho-D-gluconate + NAD+ <=> D-Ribulose 5-phosphate + CO2 + NADH + H+ (R10221, EC 1.1.1.343). Catalysed by 6-phosphogluconate dehydrogenase: gnd.
beta-D-Glucose 6-phosphate <=> D-Glucono-1,5-lactone 6-phosphate. beta-D-Glucose 6-phosphate + NAD+ <=> D-Glucono-1,5-lactone 6-phosphate + NADH + H+ (R10907, EC 1.1.1.363). Catalysed by glucose-6-phosphate 1-dehydrogenase: zwf.
alpha-D-Glucose 6-phosphate <=> beta-D-Fructose 6-phosphate (R02740, EC 5.3.1.9). Catalysed by glucose-6-phosphate isomerase: pgi.
alpha-D-Glucose 6-phosphate <=> D-Fructose 6-phosphate (R13199, EC 5.3.1.9). Catalysed by glucose-6-phosphate isomerase: pgi.
D-Glucose 1-phosphate <=> D-Glucose 6-phosphate (R08639, EC 5.4.2.2). Catalysed by phosphoglucomutase: pgcA, BMD_1106.
D-Glucose 6-phosphate <=> D-Glucose. ATP + D-Glucose <=> ADP + D-Glucose 6-phosphate (R00299, EC 2.7.1.2). Catalysed by glucokinase: glk (BMD_4487).
D-Gluconic acid <=> 6-Phospho-D-gluconate. ATP + D-Gluconic acid <=> ADP + 6-Phospho-D-gluconate (R01737, EC 2.7.1.12). Catalysed by gluconokinase: gntK (BMD_0754).
D-Glucose 6-phosphate <=> D-Fructose 6-phosphate (R00771, EC 5.3.1.9). Catalysed by glucose-6-phosphate isomerase: pgi.
1D-myo-Inositol 3-phosphate <=> myo-Inositol. 1D-myo-Inositol 3-phosphate + H2O <=> myo-Inositol + Orthophosphate (R01187, EC 3.1.3.25). Catalysed by myo-inositol-1(or 4)-monophosphatase: suhB (BMD_1338).
myo-Inositol <=> 2,4,6/3,5-Pentahydroxycyclohexanone. myo-Inositol + NAD+ <=> 2,4,6/3,5-Pentahydroxycyclohexanone + NADH + H+ (R01183, EC 1.1.1.18). Catalysed by myo-inositol 2-dehydrogenase / D-chiro-inositol 1-dehydrogenase: iolG (BMD_0491), iolG (BMD_3461).
Starch <=> D-Glucose 1-phosphate. Starch + Orthophosphate <=> Amylose + D-Glucose 1-phosphate (R02111, EC 2.4.1.1). Catalysed by glycogen phosphorylase: glgP (BMD_4881); pullulanase: pulA (BMD_1993), amyX (BMD_4823).
Starch <=> Maltose + Dextrin. Starch <=> Dextrin + Maltose (R02112, EC 3.2.1.1, 3.2.1.2). Catalysed by alpha-amylase: BMD_2470, amyL (BMD_5229); beta-amylase: BMD_0357.
Maltodextrin <=> Maltose. Maltodextrin + H2O <=> Maltose (R11262, EC 3.2.1.1, 3.2.1.2). Catalysed by alpha-amylase: BMD_2470, amyL; beta-amylase: BMD_0357.
L-Homoserine <=> O-Succinyl-L-homoserine. Succinyl-CoA + L-Homoserine <=> CoA + O-Succinyl-L-homoserine (R01777, EC 2.3.1.46). Catalysed by homoserine O-succinyltransferase/O-acetyltransferase: metA (BMD_1937).
O-Succinyl-L-homoserine <=> Succinate + L-Cystathionine. O-Succinyl-L-homoserine + L-Cysteine <=> L-Cystathionine + Succinate (R03260, EC 2.5.1.48). Catalysed by cystathionine gamma-synthase: metB (BMD_1396), BMD_1878.
Succinate <=> Succinyl-CoA. ATP + Succinate + CoA <=> ADP + Orthophosphate + Succinyl-CoA (R00405, EC 6.2.1.5). Catalysed by succinyl-CoA synthetase alpha subunit: sucD (BMD_4191); succinyl-CoA synthetase beta subunit: sucC (BMD_4192).
Succinate <=> Fumarate. Quinone + Succinate <=> Hydroquinone + Fumarate (R02164, EC 1.3.5.1). Catalysed by succinate dehydrogenase flavoprotein subunit: sdhA (BMD_4710); succinate dehydrogenase iron-sulfur subunit: sdhB (BMD_4709); succinate dehydrogenase cytochrome b subunit: sdhC (BMD_4711).
Succinate <=> Succinyl-CoA. Succinyl-CoA + Acetate <=> Acetyl-CoA + Succinate (R10343, EC 2.8.3.18). Catalysed by succinyl-CoA:acetate CoA-transferase: BMD_2706.
L-Threonine <=> 2-Oxobutanoate. L-Threonine <=> 2-Oxobutanoate + Ammonia (R00996, EC 4.3.1.19). Catalysed by threonine dehydratase: ilvA.
Penicillin <=> Penicilloic acid. Penicillin + H2O <=> Penicilloic acid (R06363, EC 3.5.2.6). Catalysed by beta-lactamase class A: penP (BMD_3363).
Fe-coproporphyrin III <=> Coproporphyrin III. Fe-coproporphyrin III + 2 H+ <=> Coproporphyrin III + Fe2+ (R11329, EC 4.99.1.9). Catalysed by protoporphyrin/coproporphyrin ferrochelatase: hemH.
Aminofructose 6-phosphate <=> Iminoerythrose 4-phosphate. Aminofructose 6-phosphate + D-Ribose 5-phosphate <=> Iminoerythrose 4-phosphate + Sedoheptulose 7-phosphate (R06590, EC 2.2.1.1). Catalysed by transketolase: tkt.
4,4'-Diaponeurosporene <=> 4,4'-Diaponeurosporenic acid. 4,4'-Diaponeurosporene + 3 Reduced acceptor + 3 Oxygen <=> 4,4'-Diaponeurosporenic acid + 3 Acceptor + 4 H2O (R07654). Catalysed by diapolycopene oxygenase: crtI, BMD_2978.
4,4'-Diaponeurosporene <=> 4,4'-Diapolycopene. 4,4'-Diaponeurosporene + FAD <=> 4,4'-Diapolycopene + FADH2 (R09746, EC 1.3.8.2). Catalysed by 4,4'-diapophytoene desaturase: crtI.
4,4'-Diapolycopene <=> 4,4'-Diapolycopenedial. 4,4'-Diapolycopene + 4 Reduced acceptor + 4 Oxygen <=> 4,4'-Diapolycopenedial + 4 Acceptor + 6 H2O (R09671, EC 1.14.99.44). Catalysed by diapolycopene oxygenase: crtI, BMD_2978.
AMP <=> ADP. ATP + AMP <=> 2 ADP (R00127, EC 2.7.4.3). Catalysed by adenylate kinase: adk (BMD_0155).
IMP <=> 1-(5'-Phosphoribosyl)-5-formamido-4-imidazolecarboxamide. IMP + H2O <=> 1-(5'-Phosphoribosyl)-5-formamido-4-imidazolecarboxamide (R01127, EC 3.5.4.10). Catalysed by phosphoribosylaminoimidazolecarboxamide formyltransferase / IMP cyclohydrolase: purH (BMD_0281).
IMP <=> Xanthosine 5'-phosphate. IMP + NAD+ + H2O <=> Xanthosine 5'-phosphate + NADH + H+ (R01130, EC 1.1.1.205). Catalysed by IMP dehydrogenase: guaB (BMD_0013).
Xanthosine 5'-phosphate <=> Xanthine. Xanthosine 5'-phosphate + Diphosphate <=> Xanthine + 5-Phospho-alpha-D-ribose 1-diphosphate (R02142, EC 2.4.2.22, 2.4.2.8). Catalysed by hypoxanthine phosphoribosyltransferase: hpt (BMD_0088); xanthine phosphoribosyltransferase: xpt (BMD_1432).
Xanthosine 5'-phosphate <=> Xanthosine. Xanthosine 5'-phosphate + H2O <=> Xanthosine + Orthophosphate (R02719, EC 3.1.3.5). Catalysed by 5'-nucleotidase: BMD_3979; 2',3'-cyclic-nucleotide 2'-phosphodiesterase / 3'-nucleotidase / 5'-nucleotidase: yfkN (BMD_2688).
Xanthosine <=> Xanthine. Xanthosine + Orthophosphate <=> Xanthine + alpha-D-Ribose 1-phosphate (R02297, EC 2.4.2.1). Catalysed by purine-nucleoside phosphorylase: pupG (BMD_4381); purine-nucleoside phosphorylase: deoD (BMD_4010).
L-Asparagine <=> L-Aspartate. L-Asparagine + H2O <=> L-Aspartate + Ammonia (R00485, EC 3.5.1.1). Catalysed by L-asparaginase: ansA (BMD_3100), ansB (BMD_3733), BMD_4338.
Sulfate <=> Adenylyl sulfate. ATP + Sulfate <=> Diphosphate + Adenylyl sulfate (R00529, EC 2.7.7.4). Catalysed by sulfate adenylyltransferase: sat (BMD_4916).
L-Asparagine <=> L-Aspartate. ATP + L-Aspartate + L-Glutamine + H2O <=> AMP + Diphosphate + L-Asparagine + L-Glutamate (R00578, EC 6.3.5.4). Catalysed by asparagine synthase (glutamine-hydrolysing): asnO (BMD_0656), BMD_1109.
N-Acetylornithine <=> L-Ornithine. N-Acetylornithine + H2O <=> Acetate + L-Ornithine (R00669, EC 3.5.1.16). Catalysed by acetylornithine deacetylase: argE (BMD_4027).
(S)-Lactate <=> Pyruvate. (S)-Lactate + NAD+ <=> Pyruvate + NADH + H+ (R00703, EC 1.1.1.27). Catalysed by L-lactate dehydrogenase: ldh (BMD_0524).
Ethanol <=> Acetaldehyde. Ethanol + NADP+ <=> Acetaldehyde + NADPH + H+ (R00746, EC 1.1.1.2). Catalysed by alcohol dehydrogenase (NADP+): BMD_3473.
Ethanol <=> Acetaldehyde. Ethanol + NAD+ <=> Acetaldehyde + NADH + H+ (R00754, EC 1.1.1.1). Catalysed by S-(hydroxymethyl)glutathione dehydrogenase / alcohol dehydrogenase: BMD_2194, BMD_3630.
5-Phosphoribosylamine <=> 5-Phospho-alpha-D-ribose 1-diphosphate. 5-Phosphoribosylamine + Diphosphate + L-Glutamate <=> L-Glutamine + 5-Phospho-alpha-D-ribose 1-diphosphate + H2O (R01072, EC 2.4.2.14). Catalysed by amidophosphoribosyltransferase: purF (BMD_0278).
L-Leucine <=> 4-Methyl-2-oxopentanoate. L-Leucine + H2O + NAD+ <=> 4-Methyl-2-oxopentanoate + Ammonia + NADH + H+ (R01088, EC 1.4.1.9). Catalysed by leucine dehydrogenase: bcd.
L-Leucine <=> 4-Methyl-2-oxopentanoate. L-Leucine + 2-Oxoglutarate <=> 4-Methyl-2-oxopentanoate + L-Glutamate (R01090, EC 2.6.1.42). Catalysed by branched-chain amino acid aminotransferase: ilvK.
Butanoyl-CoA <=> Crotonoyl-CoA. Butanoyl-CoA + FAD <=> FADH2 + Crotonoyl-CoA (R01175, EC 1.3.8.1, 1.3.8.7). Catalysed by butyryl-CoA dehydrogenase: acdA (BMD_5168); acyl-CoA dehydrogenase: BMD_2315.
alpha-D-Glucose <=> beta-D-Glucose (R01602, EC 5.1.3.3). Catalysed by aldose 1-epimerase: mro (BMD_1850).
beta-D-Glucose <=> beta-D-Glucose 6-phosphate. ATP + beta-D-Glucose <=> ADP + beta-D-Glucose 6-phosphate (R01600, EC 2.7.1.2). Catalysed by glucokinase: glk.
Apo-[acyl-carrier protein] <=> Acyl-carrier protein. CoA + Apo-[acyl-carrier protein] <=> Adenosine 3',5'-bisphosphate + Acyl-carrier protein (R01625, EC 2.7.8.7). Catalysed by holo-[acyl-carrier protein] synthase: acpS (BMD_0218).
alpha-D-Glucose <=> alpha-D-Glucose 6-phosphate. ATP + alpha-D-Glucose <=> ADP + alpha-D-Glucose 6-phosphate (R01786, EC 2.7.1.2). Catalysed by glucokinase: glk.
N-Acetylornithine <=> N-Acetyl-L-glutamate 5-semialdehyde. N-Acetylornithine + 2-Oxoglutarate <=> N-Acetyl-L-glutamate 5-semialdehyde + L-Glutamate (R02283, EC 2.6.1.11). Catalysed by acetylornithine/N-succinyldiaminopimelate aminotransferase: argD (BMD_0681).
N6-Acetyl-LL-2,6-diaminoheptanedioate <=> LL-2,6-Diaminoheptanedioate. N6-Acetyl-LL-2,6-diaminoheptanedioate + H2O <=> Acetate + LL-2,6-Diaminoheptanedioate (R02733, EC 3.5.1.47). Catalysed by N-acetyldiaminopimelate deacetylase: dapL (BMD_1311).
(R,R)-Butane-2,3-diol <=> (R)-Acetoin. (R,R)-Butane-2,3-diol + NAD+ <=> (R)-Acetoin + NADH + H+ (R02946, EC 1.1.1.4). Catalysed by (R,R)-butanediol dehydrogenase / meso-butanediol dehydrogenase / diacetyl reductase: bdhA (BMD_1877), BMD_2853.
(S)-2-Methylbutanoyl-CoA <=> 2-Methylbut-2-enoyl-CoA. (S)-2-Methylbutanoyl-CoA + Acceptor <=> 2-Methylbut-2-enoyl-CoA + Reduced acceptor (R03172, EC 1.3.8.1, 1.3.8.7). Catalysed by butyryl-CoA dehydrogenase: acdA; acyl-CoA dehydrogenase: BMD_2315.
Links (S)-2-Methylbutanoyl-CoA and CoA. (S)-2-Methylbutanoyl-CoA + Enzyme N6-(dihydrolipoyl)lysine <=> CoA + [Dihydrolipoyllysine-residue (2-methylpropanoyl)transferase] S-(2-methylbutanoyl)dihydrolipoyllysine (R03174, EC 2.3.1.168). Catalysed by 2-oxoisovalerate dehydrogenase E2 component (dihydrolipoyl transacylase): bkdB (BMD_4423).
5-Phosphoribosylamine <=> 5'-Phosphoribosylglycinamide. ATP + 5-Phosphoribosylamine + Glycine <=> ADP + Orthophosphate + 5'-Phosphoribosylglycinamide (R04144, EC 6.3.4.13). Catalysed by phosphoribosylamine---glycine ligase: purD (BMD_0282).
5'-Phosphoribosylglycinamide <=> 5'-Phosphoribosyl-N-formylglycinamide. 10-Formyltetrahydrofolate + 5'-Phosphoribosylglycinamide <=> Tetrahydrofolate + 5'-Phosphoribosyl-N-formylglycinamide (R04325, EC 2.1.2.2). Catalysed by phosphoribosylglycinamide formyltransferase 1: purN (BMD_0280).
5'-Phosphoribosyl-N-formylglycinamide <=> 2-(Formamido)-N1-(5'-phosphoribosyl)acetamidine. ATP + 5'-Phosphoribosyl-N-formylglycinamide + L-Glutamine + H2O <=> ADP + Orthophosphate + 2-(Formamido)-N1-(5'-phosphoribosyl)acetamidine + L-Glutamate (R04463, EC 6.3.5.3). Catalysed by phosphoribosylformylglycinamidine synthase subunit PurS: purS (BMD_0275); phosphoribosylformylglycinamidine synthase subunit PurQ / glutaminase: purQ; phosphoribosylformylglycinamidine synthase subunit PurL: purL (BMD_0277).
2-(Formamido)-N1-(5'-phosphoribosyl)acetamidine <=> Aminoimidazole ribotide. ATP + 2-(Formamido)-N1-(5'-phosphoribosyl)acetamidine <=> ADP + Orthophosphate + Aminoimidazole ribotide (R04208, EC 6.3.3.1). Catalysed by phosphoribosylformylglycinamidine cyclo-ligase: purM (BMD_0279).
Aminoimidazole ribotide <=> 5-Carboxyamino-1-(5-phospho-D-ribosyl)imidazole. ATP + Aminoimidazole ribotide + HCO3- <=> ADP + Orthophosphate + 5-Carboxyamino-1-(5-phospho-D-ribosyl)imidazole (R07404, EC 6.3.4.18). Catalysed by 5-(carboxyamino)imidazole ribonucleotide synthase: purK (BMD_0272).
5-Carboxyamino-1-(5-phospho-D-ribosyl)imidazole <=> 1-(5-Phospho-D-ribosyl)-5-amino-4-imidazolecarboxylate (R07405, EC 5.4.99.18). Catalysed by 5-(carboxyamino)imidazole ribonucleotide mutase: purE (BMD_0271).
1-(5-Phospho-D-ribosyl)-5-amino-4-imidazolecarboxylate <=> 1-(5'-Phosphoribosyl)-5-amino-4-(N-succinocarboxamide)-imidazole. ATP + 1-(5-Phospho-D-ribosyl)-5-amino-4-imidazolecarboxylate + L-Aspartate <=> ADP + Orthophosphate + 1-(5'-Phosphoribosyl)-5-amino-4-(N-succinocarboxamide)-imidazole (R04591, EC 6.3.2.6). Catalysed by phosphoribosylaminoimidazole-succinocarboxamide synthase: purC (BMD_0274).
1-(5'-Phosphoribosyl)-5-amino-4-(N-succinocarboxamide)-imidazole <=> 1-(5'-Phosphoribosyl)-5-amino-4-imidazolecarboxamide. 1-(5'-Phosphoribosyl)-5-amino-4-(N-succinocarboxamide)-imidazole <=> Fumarate + 1-(5'-Phosphoribosyl)-5-amino-4-imidazolecarboxamide (R04559, EC 4.3.2.2). Catalysed by adenylosuccinate lyase: purB (BMD_0273).
1-(5'-Phosphoribosyl)-5-amino-4-imidazolecarboxamide <=> 1-(5'-Phosphoribosyl)-5-formamido-4-imidazolecarboxamide. 10-Formyltetrahydrofolate + 1-(5'-Phosphoribosyl)-5-amino-4-imidazolecarboxamide <=> Tetrahydrofolate + 1-(5'-Phosphoribosyl)-5-formamido-4-imidazolecarboxamide (R04560, EC 2.1.2.3). Catalysed by phosphoribosylaminoimidazolecarboxamide formyltransferase / IMP cyclohydrolase: purH.
N6-Acetyl-LL-2,6-diaminoheptanedioate <=> N-Acetyl-L-2-amino-6-oxopimelate. N6-Acetyl-LL-2,6-diaminoheptanedioate + 2-Oxoglutarate <=> N-Acetyl-L-2-amino-6-oxopimelate + L-Glutamate (R04467, EC 2.6.1.-). Catalysed by aminotransferase: patA (BMD_1292).
2-Octaprenyl-6-methoxy-1,4-benzoquinone <=> 2-Octaprenyl-3-methyl-6-methoxy-1,4-benzoquinone. 2-Octaprenyl-6-methoxy-1,4-benzoquinone + S-Adenosyl-L-methionine <=> 2-Octaprenyl-3-methyl-6-methoxy-1,4-benzoquinone + S-Adenosyl-L-homocysteine (R04990). Catalysed by demethylmenaquinone methyltransferase / 2-methoxy-6-polyprenyl-1,4-benzoquinol methylase: menH.
meso-2,3-Butanediol <=> (S)-Acetoin. meso-2,3-Butanediol + NAD+ <=> (S)-Acetoin + NADH + H+ (R10504, EC 1.1.1.-). Catalysed by (R,R)-butanediol dehydrogenase / meso-butanediol dehydrogenase / diacetyl reductase: bdhA, BMD_2853.
UDP-glucose <=> D-Glucose 1-phosphate. UTP + D-Glucose 1-phosphate <=> Diphosphate + UDP-glucose (R00289, EC 2.7.7.9). Catalysed by UTP--glucose-1-phosphate uridylyltransferase: galU (BMD_1114), galU (BMD_1126), galU (BMD_1482), gtaB (BMD_2073), galU (BMD_5117).
D-Fructose <=> D-Fructose 6-phosphate. ATP + D-Fructose <=> ADP + D-Fructose 6-phosphate (R00760, EC 2.7.1.4). Catalysed by fructokinase: BMD_1144, BMD_2041, BMD_3586.
Sucrose <=> D-Fructose. Sucrose + H2O <=> D-Fructose + D-Glucose (R00801, EC 3.2.1.20, 3.2.1.26). Catalysed by alpha-glucosidase: malL (BMD_1420), BMD_3417, BMD_3759; beta-fructofuranosidase: cscA (BMD_1566), BMD_3758, BMD_3852.
(S)-3-Methyl-2-oxopentanoic acid + Enzyme N6-(lipoyl)lysine <=> [Dihydrolipoyllysine-residue (2-methylpropanoyl)transferase] S-(2-methylbutanoyl)dihydrolipoyllysine + CO2 (R04225, EC 1.2.4.4). Catalysed by 2-oxoisovalerate dehydrogenase E1 component subunit alpha: bkdAA (BMD_4425); 2-oxoisovalerate dehydrogenase E1 component subunit beta: bkdAB (BMD_4424).
Enzyme N6-(dihydrolipoyl)lysine + NAD+ <=> Enzyme N6-(lipoyl)lysine + NADH + H+ (R07618, EC 1.8.1.4). Catalysed by dihydrolipoyl dehydrogenase: pdhD, acoL, lpdV.
Sinigrin-6-phosphate + H2O <=> Allyl isothiocyanate + Sulfate + D-Glucose 6-phosphate (R13792, EC 3.2.1.86). Catalysed by 6-phospho-beta-glucosidase: BMD_3359.

Other genes on the map:
nos (BMD_0363): nitric-oxide synthase, oxygenase subunit [K00491; EC 1.14.14.47]
plsX (BMD_4210): glycerol-3-phosphate acyltransferase PlsX [K03621; EC 2.3.1.274]

This pathway is Biosynthesis of secondary metabolites - Priestia megaterium DSM 319.
KEGG pathway bmd01110

Modules complete in this genome:
Valine/isoleucine biosynthesis, pyruvate => valine / 2-oxobutanoate => isoleucine (M00019)
Cysteine biosynthesis, serine => cysteine (M00021)
Shikimate pathway, phosphoenolpyruvate + erythrose-4P => chorismate (M00022)
Riboflavin biosynthesis, plants and bacteria, GTP => riboflavin/FMN/FAD (M00125)
C10-C20 isoprenoid biosynthesis, bacteria (M00364)
Histidine biosynthesis, PRPP => histidine (M00026)
Glyoxylate cycle (M00012)
Menaquinone biosynthesis, chorismate (+ polyprenyl-PP) => menaquinol (M00116)
Pantothenate biosynthesis, valine/L-aspartate => pantothenate (M00119)
Threonine biosynthesis, aspartate => homoserine => threonine (M00018)
C5 isoprenoid biosynthesis, non-mevalonate pathway (M00096)
Leucine biosynthesis, 2-oxoisovalerate => 2-oxoisocaproate (M00432)
Siroheme biosynthesis, glutamyl-tRNA => siroheme (M00846)
